One subsystem of Gut microbiome atlas model msp_0243, a genome-scale metabolic model of [Clostridium] sp. CAG:253 (metagenomic species pangenome msp_0243): 12 reactions.
The model file names no subsystems; reactions are grouped by the subsystem or pathway that their identifiers have in BiGG, VMH, KEGG or MetaCyc, so a group may be only a fragment of its pathway.

1. L-Tyrosine:2-oxoglutarate aminotransferase, EC 2.6.1.1, 2.6.1.1, 2.6.1.9, 2.6.1.5, 2.6.1.57, 2.6.1.9
   2-Oxoglutarate + L-Tyrosine <=> L-Glutamate + p-hydroxyphenylpyruvate  (cytosol)

2. Chorismate hydroxymutase, EC 5.4.4.2, 5.4.99.6
   Chorismate <=> Isochorismate  (cytosol)

3. 2-succinyl-5-enolpyruvyl-6-hydroxy-3-cyclohexene-1-carboxylate, EC 2.2.1.9
   2-Oxoglutarate + H+ + Isochorismate => CO2 + 2-Succinyl-5-enolpyruvyl-6-hydroxy-3-cyclohexene-1-carboxylate  (cytosol)

4. O-succinylbenzoate-CoA synthase, EC 4.2.1.-, 4.2.1.113
   SHCHC => H2O + Succinylbenzoate  (cytosol)

5. Octaprenyl-hydroxybenzoate decarboxylase, EC 4.1.1.-
   H+ + 3-Octaprenyl-4-hydroxybenzoate => CO2 + 2-Octaprenylphenol  (cytosol)

6. 2-octaprenyl-6-hydroxyphenol methylase, EC 2.1.1.64
   S-Adenosyl-L-methionine + 2-Octaprenyl-6-hydroxyphenol => S-Adenosyl-homocysteine + H+ + 2-Octaprenyl-6-methoxyphenol  (cytosol)

7. 3-demethylubiquinone-9 3-o-methyltransferase, EC 2.1.1.64
   S-Adenosyl-L-methionine + 2-Octaprenyl-3-methyl-5-hydroxy-6-methoxy-1,4-benzoquinone <=> S-Adenosyl-homocysteine + Ubiquinone-8  (cytosol)

8. S-adenosyl-L-methionine:3-polyprenylcatechol 1-O-methyltransferase, EC 2.1.1.-
   S-Adenosyl-L-methionine + 3-Polyprenylcatechol <=> S-Adenosyl-homocysteine + 2-Polyprenyl-6-methoxyphenol  (cytosol)

9. rxn03397, EC 2.1.1.-
   S-Adenosyl-L-methionine + 2-Octaprenyl-6-methoxy-1,4-benzoquinone => S-Adenosyl-homocysteine + H+ + 2-Octaprenyl-3-methyl-6-methoxy-1,4-benzoquinone  (cytosol)

10. rxn04674, EC 2.1.1.-
   S-Adenosyl-L-methionine + Demethylphylloquinone => S-Adenosyl-homocysteine + H+ + Vitamin K1  (cytosol)

11. s-adenosylmethione:2-demethylmenaquinol methyltransferase, EC 2.1.1.-
   S-Adenosyl-L-methionine + H+ + 2dmmq7 => S-Adenosyl-homocysteine + mql7  (cytosol)

12. rxn11642, EC 4.1.1.-
   CO2 + 2-Polyprenylphenol <=> H+ + 4-Hydroxy-3-polyprenylbenzoate  (cytosol)

Subsystem: Ubiquinone and other terpenoid-quinone biosynthesis